Gut microbiome atlas model msp_1071: Pyrimidine metabolism
Organism: [Coprobacillus] sp. CAG:826 (metagenomic species pangenome msp_1071)
44 reactions.
The model file names no subsystems; reactions are grouped by the subsystem or pathway that their identifiers have in BiGG, VMH, KEGG or MetaCyc, so a group may be only a fragment of its pathway.

reaction | equation | compartment | EC | gene rule | PMID
rxn00107 | ATP + 2'-Deoxy-5-hydroxymethylcytidine-5'-diphosphate ⇌ ADP + 2'-Deoxy-5-hydroxymethylcytidine-5'-triphosphate | cytosol | 2.7.4.6 | - | -
ATP:nucleoside-diphosphate phosphatransferase | ATP + UDP ⇌ ADP + UTP | cytosol | 2.7.4.6 | - | -
UTP:cytidine 5'-phosphotransferase | UTP + Cytidine → UDP + CMP | cytosol | 2.7.1.48 | - | -
UTP:ammonia ligase(ADP-forming) | ATP + NH3 + UTP ⇌ ADP + Phosphate + CTP + 2 H+ | cytosol | 6.3.4.2 | - | -
ATP:nucleoside-diphosphate phosphatransferase | ATP + CDP ⇌ ADP + CTP | cytosol | 2.7.4.6 | - | -
UTP:ammonia ligase(ADP-forming) | H2O + ATP + L-Glutamine + UTP → ADP + Phosphate + L-Glutamate + CTP + 2 H+ | cytosol | 6.3.4.2 | - | -
UTP:uridine 5'-phosphotransferase | UTP + Uridine → UDP + UMP | cytosol | 2.7.1.48 | - | -
ATP:nucleoside-phosphate phosphotransferase | ATP + UMP ⇌ ADP + UDP | cytosol | 2.7.4.4, 2.7.4.14, 2.7.4.22, 2.7.4.- | - | -
Uridine 5'-monophosphate phosphohydrolase | H2O + UMP → Phosphate + H+ + Uridine | cytosol | 3.1.3.5, 3.1.3.5 | - | -
ATP:uridine 5'-phosphotransferase | ATP + Uridine → ADP + UMP | cytosol | 2.7.1.48 | - | -
GTP:uridine 5'-phosphotransferase | GTP + Uridine → GDP + UMP | cytosol | 2.7.1.48 | - | -
ITP:uridine 5'-phosphotransferase | ITP + Uridine → IDP + UMP | cytosol | 2.7.1.48 | - | -
Uridine:orthophosphate ribosyltransferase | Phosphate + H+ + Uridine ⇌ Uracil + Ribose 1-phosphate | cytosol | 2.4.2.2, 2.4.2.3 | - | -
5,6-Dihydrouracil:NAD+ oxidoreductase | NADH + H+ + Uracil → NAD + Hydrouracil | cytosol | 1.3.1.1 | - | -
Uracil hydro-lyase (adding D-ribose 5-phosphate) | Uracil + ribose-5-phosphate → H2O + Pseudouridine 5'-phosphate | cytosol | 4.2.1.70 | - | -
deoxyuridine:orthophosphate 2-deoxy-D-ribosyltransferase | Phosphate + H+ + Deoxyuridine ⇌ Uracil + deoxyribose-1-phosphate | cytosol | 2.4.2.1, 2.4.2.4, 2.4.2.23, 2.4.2.2 | - | -
Thymidine:orthophosphate deoxyribosyltransferase | Phosphate + H+ + Thymidine ⇌ Thymine + deoxyribose-1-phosphate | cytosol | 2.4.2.4 | - | -
5,6-Dihydrothymine:NAD+ oxidoreductase | NADH + H+ + Thymine → NAD + Dihydrothymine | cytosol | 1.3.1.1 | - | -
Cytidine:orthophosphate alpha-D-ribosyltransferase | Phosphate + H+ + Cytidine ⇌ Cytosine + Ribose 1-phosphate | cytosol | 2.4.2.2 | - | -
Cytidine ribohydrolase | H2O + Cytidine ⇌ D-Ribose + Cytosine | cytosol | 3.2.2.8 | - | -
dGTP:uridine 5'-phosphotransferase | dGTP + Uridine → UMP + dGDP | cytosol | 2.7.1.48 | - | -
dUTP:uridine 5'-phosphotransferase | Uridine + dUTP → UMP + dUDP | cytosol | 2.7.1.48 | - | -
ATP:dTMP phosphotransferase | ATP + dUMP ⇌ ADP + dUDP | cytosol | 2.7.4.4, 2.7.4.9 | - | -
ATP:nucleoside-diphosphate phosphatransferase | ATP + dUDP ⇌ ADP + dUTP | cytosol | 2.7.4.6 | - | -
dUTP nucleotidohydrolase | H2O + dUTP → PPi + dUMP | cytosol | 3.6.1.19, 3.6.1.23 | - | -
5'-nucleotidase (dUMP) | H2O + dUMP → Phosphate + H+ + Deoxyuridine | cytosol | 3.1.3.5, 3.1.3.5 | - | -
ATP:deoxyuridine 5'-phosphotransferase | ATP + Deoxyuridine → ADP + dUMP | cytosol | 2.7.1.21 | - | -
dUTP:cytidine 5'-phosphotransferase | dUTP + Cytidine → CMP + dUDP | cytosol | 2.7.1.48 | - | -
Ribonucleotide reductase: UTP | UTP + trdrd → H2O + dUTP + trdox | cytosol | 1.17.4.2 | - | -
Cytidine-5'-monophosphate phosphohydrolase | H2O + CMP → Phosphate + H+ + Cytidine | cytosol | 3.1.3.5, 3.1.3.5 | - | -
ATP:cytidine 5'-phosphotransferase | ATP + Cytidine → ADP + CMP | cytosol | 2.7.1.48 | - | -
GTP:cytidine 5'-phosphotransferase | GTP + Cytidine → GDP + CMP | cytosol | 2.7.1.48 | - | -
ITP:cytidine 5'-phosphotransferase | ITP + Cytidine → CMP + IDP | cytosol | 2.7.1.48 | - | -
Cytidine aminohydrolase | H2O + H+ + Cytidine → NH3 + Uridine | cytosol | 3.5.4.5 | - | -
dGTP:cytidine 5'-phosphotransferase | dGTP + Cytidine → CMP + dGDP | cytosol | 2.7.1.48 | - | -
ATP:CMP phosphotransferase | ATP + CMP ⇌ ADP + CDP | cytosol | 2.7.4.14 | - | -
Orotidine-5'-phosphate:pyrophosphate phosphoribosyltransferase | PRPP + Orotate → PPi + Orotidylic acid | cytosol | 2.4.2.10 | - | -
ATP:dTMP phosphotransferase | ATP + dTMP ⇌ ADP + dTDP | cytosol | 2.7.4.12, 2.7.4.9 | - | -
Deoxycytidine aminohydrolase | H2O + H+ + Deoxycytidine → NH3 + Deoxyuridine | cytosol | 3.5.4.14, 3.5.4.5 | - | -
2',3'-Cyclic UMP 3'-nucleotidohydrolase | H2O + 2',3'-Cyclic UMP → 3'-UMP | cytosol | 3.1.4.16 | - | -
Uridine 3'-monophosphate phosphohydrolase | H2O + 3'-UMP → Phosphate + H+ + Uridine | cytosol | 3.1.3.6 | - | -
2',3'-Cyclic CMP 3'-nucleotidohydrolase | H2O + 2',3'-Cyclic CMP → 3'-CMP | cytosol | 3.1.4.16 | - | -
Cytidine 3'-phosphate phosphohydrolase | H2O + 3'-CMP → Phosphate + H+ + Cytidine | cytosol | 3.1.3.6 | - | -
TRDR | NADP + trdrd → NADPH + H+ + trdox | cytosol | 1.6.4.5, 1.8.1.9 | - | -